MetaCyc:L-methionine biosynthesis II in Arabidopsis thaliana
Subsystem of Model Exported from COBRA Toolbox (emilpaulitz/PCM), a genome-scale metabolic model of Arabidopsis thaliana. It holds 4 reactions and 4 genes.

1. 5-Methyltetrahydropteroyltri-L-glutamate:L-homocysteine S-methyltransferase (R04405), EC 2.1.1.14
   Homocysteine + 5-Methyltetrahydropteroyltri-L-glutamate => L-Methionine + Tetrahydropteroyltri-L-glutamate  (chloroplast)
   Genes: LOC102588440

2. H-Ser kinase (HSerK_h), EC 2.7.1.39
   Adenosine 5-triphosphate + Homoserine => Adenosine 5-diphosphate + H+, proton + O-Phosphohomoserine  (chloroplast)
   Genes: LOC102600638 or LOC102602692

3. R11100, EC 4.1.99.1, 4.1.99.2, 4.3.1.17, 4.3.3.8
   Dehydroalanine => 2-Iminopropanoate  (chloroplast)
   Genes: P25306
   Note: Evidence and GPR from Uniprot or BRENDA

4. 2-iminopropanoate aminohydrolase (R11099), EC 3.5.99.10, 4.1.99.1, 4.1.99.2, 4.3.1.17
   H2O, water + 2-Iminopropanoate => Ammonia + Pyruvate  (chloroplast)
   Genes: P25306
   Note: Evidence and GPR from Uniprot or BRENDA

Genes: LOC102588440, LOC102600638, LOC102602692, P25306